Ubiquinone and other terpenoid-quinone biosynthesis in Nitrosomonas sp. AL212
Subsystem of Path2Models BMID000000140529, a genome-scale metabolic model of Nitrosomonas sp. AL212. It holds 27 reactions and 21 genes.
The model assigns no subsystems; reactions are grouped by the KEGG pathway of their KEGG reaction, so a group may be only a fragment of its pathway. Arrows are two-way because the pipeline did not curate directions.

1. S-adenosyl-L-methionine:3-(all-trans-octaprenyl)benzene-1,2-diol 2-O-methyltransferase (MNXR3953_i), EC 2.1.1.222, 2.1.1.64
   H(+) + 2-methoxy-6-(all-trans-octaprenyl)phenol + S-adenosyl-L-homocysteine <=> S-adenosyl-L-methionine + 3-(all-trans-octaprenyl)benzene-1,2-diol  (intracellular)
   Genes: NAL212_1436 or MetaCyc_GHZ8_2527_MONOMER

2. R04987 (MNXR15867_i), EC 1.14.13.-
   3-(all-trans-octaprenyl)benzene-1,2-diol + H2O + NADP(+) <=> H(+) + 2-octaprenylphenol + dioxygen + NADPH  (intracellular)
   Genes: NAL212_1686 or MetaCyc_GHZ8_1545_MONOMER

3. 3-octaprenyl-4-hydroxybenzoate carboxy-lyase (MNXR3978_i), EC 4.1.1.-
   H(+) + 4-hydroxy-3-octaprenylbenzoate <=> CO(2) + 2-octaprenylphenol  (intracellular)
   Genes: NAL212_0822 or NAL212_2110 or MetaCyc_GHZ8_667_MONOMER or MetaCyc_GHZ8_1972_MONOMER

4. 4-hydroxy-3-polyprenylbenzoate carboxy-lyase (MNXR59754_i), EC 4.1.1.-
   H(+) + 4-Hydroxy-3-polyprenylbenzoate <=> CO(2) + 2-Polyprenylphenol  (intracellular)
   Genes: NAL212_0822 or NAL212_2110

5. 2-polyprenylphenol,NADPH:oxygen oxidoreductase (6-hydroxylating) (MNXR18370_i)
   H2O + NADP(+) + 2-Polyprenyl-6-hydroxyphenol <=> H(+) + dioxygen + 2-Polyprenylphenol + NADPH  (intracellular)
   Genes: NAL212_1686

6. R08775 (MNXR60918_i), EC 1.14.13.-
   H2O + NADP(+) + 2-Polyprenyl-3-methyl-5-hydroxy-6-methoxy-1,4-benzoquinone <=> H(+) + dioxygen + NADPH + 2-Polyprenyl-3-methyl-6-methoxy-1,4-benzoquinone  (intracellular)
   Genes: NAL212_0754

7. R08774 (MNXR60917_i), EC 2.1.1.201
   S-adenosyl-L-homocysteine + 2-Polyprenyl-3-methyl-6-methoxy-1,4-benzoquinone <=> S-adenosyl-L-methionine + 2-Polyprenyl-6-methoxy-1,4-benzoquinone  (intracellular)
   Genes: NAL212_2338

8. R08773 (MNXR18374_i), EC 1.14.13.-
   H2O + 2-Polyprenyl-6-methoxy-1,4-benzoquinone <=> dioxygen + 2-Polyprenyl-6-methoxyphenol  (intracellular)
   Genes: NAL212_1726

9. S-adenosyl-L-methionine:3-polyprenylcatechol 1-O-methyltransferase (MNXR18371_i), EC 2.1.1.222
   H(+) + S-adenosyl-L-homocysteine + 2-Polyprenyl-6-methoxyphenol <=> S-adenosyl-L-methionine + 2-Polyprenyl-6-hydroxyphenol  (intracellular)
   Genes: NAL212_1436

10. R08781 (MNXR60921_i), EC 2.1.1.114, 2.1.1.64
   S-adenosyl-L-homocysteine + Ubiquinone <=> S-adenosyl-L-methionine + 2-Polyprenyl-3-methyl-5-hydroxy-6-methoxy-1,4-benzoquinone  (intracellular)
   Genes: NAL212_1436

11. R05614 (MNXR59897_i), EC 2.1.1.64
   H(+) + S-adenosyl-L-homocysteine + Ubiquinone-8 <=> S-adenosyl-L-methionine + 5-hydroxy-6-methoxy-3-methyl-2-octaprenyl-1,4-benzoquinone  (intracellular)
   Genes: NAL212_1436

12. R06859 (MNXR60302_i), EC 2.1.1.163
   H(+) + Phylloquinone + S-adenosyl-L-homocysteine <=> S-adenosyl-L-methionine + demethylphylloquinone  (intracellular)
   Genes: NAL212_2338

13. S-adenosyl-L-methione:demethylmenaquinone methyltransferase (MNXR59755_i), EC 2.1.1.163
   H(+) + S-adenosyl-L-homocysteine + Menaquinone <=> S-adenosyl-L-methionine + 2-Demethylmenaquinone  (intracellular)
   Genes: NAL212_2338

14. methyltransferase (MNXR56039_i), EC 2.1.1.163, 2.1.1.201
   H(+) + S-adenosyl-L-homocysteine + 2-Octaprenyl-3-methyl-6-methoxy-1,4-benzoquinone <=> S-adenosyl-L-methionine + 6-methoxy-2-octaprenyl-1,4-benzoquinone  (intracellular)
   Genes: NAL212_2338

15. R04989 (MNXR36135_i), EC 1.14.13.-
   2-methoxy-6-(all-trans-octaprenyl)phenol + dioxygen + NADPH <=> 6-methoxy-2-octaprenyl-1,4-benzoquinone + H2O + NADP(+)  (intracellular)
   Genes: NAL212_1726

16. R04984 (MNXR59753_i), EC 1.14.13.-
   H(+) + H2O + NADP(+) + 2-Hexaprenyl-3-methyl-5-hydroxy-6-methoxy-1,4-benzoquinone <=> H(+) + dioxygen + NADPH + 2-Hexaprenyl-3-methyl-6-methoxy-1,4-benzoquinone  (intracellular)
   Genes: NAL212_0754

17. 2-succinyl-5-enolpyruvyl-6-hydroxy-3-cyclohexene-1-carboxylate synthase (MNXR57284_i), EC 2.2.1.9
   H(+) + 2-oxoglutarate + isochorismate(2-) <=> CO(2) + 2-succinyl-5-enolpyruvyl-6-hydroxy-3-cyclohexene-1-carboxylate  (intracellular)

18. 2-succinyl-6-hydroxy-2,4-cyclohexadiene-1-carboxylate synthase (MNXR57288_i), EC 4.2.99.20
   (1R,6R)-2-(3-carboxylatopropanoyl)-6-hydroxycyclohexa-2,4-diene-1-carboxylate + pyruvate <=> 2-succinyl-5-enolpyruvyl-6-hydroxy-3-cyclohexene-1-carboxylate  (intracellular)

19. L-tyrosine:2-oxoglutarate aminotransferase (MNXR32524_i), EC 2.6.1.1, 2.6.1.5, 2.6.1.57, 2.6.1.9
   2-oxoglutarate + L-tyrosine zwitterion <=> 3-(4-hydroxyphenyl)pyruvate + L-glutamate  (intracellular)
   Genes: NAL212_1544 or NAL212_0817 or NAL212_1121

20. 1,4-dihydroxy-2-naphthoyl-CoA hydrolase (MNXR9109_i), EC 3.1.2.28
   H2O + 1,4-dihydroxy-2-naphthoyl-CoA(4-) <=> H(+) + CoA + 1,4-dihydroxy-2-naphthoate  (intracellular)
   Genes: MetaCyc_GHZ8_461_MONOMER

21. 4-(2-carboxyphenyl)-4-oxobutanoyl-CoA dehydratase (cyclizing) (MNXR32993_i), EC 4.1.3.36
   H2O + 1,4-dihydroxy-2-naphthoyl-CoA(4-) <=> H(+) + 4-(2'-carboxyphenyl)-4-oxobutyryl-CoA  (intracellular)

22. O-Succinylbenzoate:CoA ligase (AMP-forming) (MNXR33936_i), EC 6.2.1.26
   diphosphate(3-) + AMP + 4-(2'-carboxyphenyl)-4-oxobutyryl-CoA <=> CoA + 2-succinatobenzoate + ATP  (intracellular)
   Genes: MetaCyc_GHZ8_1707_MONOMER

23. (1R,6R)-6-hydroxy-2-succinylcyclohexa-2,4-diene-1-carboxylate hydrolyase (2-succinylbenzoate-forming) (MNXR4945_i), EC 4.2.1.113
   2-succinatobenzoate + H2O <=> (1R,6R)-2-(3-carboxylatopropanoyl)-6-hydroxycyclohexa-2,4-diene-1-carboxylate  (intracellular)

24. chorismate pyruvate-lyase (4-hydroxybenzoate-forming) (MNXR1161_i), EC 4.1.3.40
   4-hydroxybenzoate + pyruvate <=> chorismate(2-)  (intracellular)
   Genes: NAL212_0820 or MetaCyc_GHZ8_665_MONOMER

25. chorismate hydroxymutase (MNXR3070_i), EC 5.4.4.2, 5.4.99.6
   chorismate(2-) <=> isochorismate(2-)  (intracellular)
   Genes: MetaCyc_GHZ8_382_MONOMER

26. Polyisopentenylpyrolinate:4-hydroxybenzoate nonaprenyltransferase (MNXR59756_i), EC 2.5.1.-, 2.5.1.39
   H(+) + diphosphate(3-) + 4-Hydroxy-3-polyprenylbenzoate <=> 4-hydroxybenzoate + all-trans-Polyprenyl diphosphate  (intracellular)
   Genes: NAL212_0821

27. all-trans-octaprenyl-diphosphate:4-hydroxybenzoate 3-octaprenyltransferase (MNXR55621_i), EC 2.5.1.-, 2.5.1.39
   4-hydroxybenzoate + all-trans-Octaprenyl diphosphate <=> diphosphate(3-) + 4-hydroxy-3-octaprenylbenzoate  (intracellular)
   Genes: NAL212_0821 or MetaCyc_GHZ8_666_MONOMER